Pentose phosphate pathway in Streptococcus pneumoniae GA05578
Subsystem of AGORA2 Streptococcus pneumoniae GA05578, a genome-scale metabolic model of Streptococcus pneumoniae GA05578, version 2.01. It holds 18 reactions and 18 genes.

1. beta-D-Glucose-6-phosphateNADP+ 1-oxoreductase (G6PBDH), EC 1.1.1.49
   beta-D-glucose 6-phosphate + Nicotinamide adenine dinucleotide phosphate <-> 6-phospho-D-glucono-1,5-lactone + proton + Nicotinamide adenine dinucleotide phosphate - reduced  (cytosol)
   Genes: 1069623.3.1157_46.peg

2. 6-Phosphogluconolactonase (PGL), EC 3.1.1.31
   6-phospho-D-glucono-1,5-lactone + Water -> 6-Phospho-D-gluconate + proton  (cytosol)
   Genes: 1069623.3.1395_32.peg

3. Phosphogluconate Dehydrogenase (GND), EC 1.1.1.351, 1.1.1.44
   6-Phospho-D-gluconate + Nicotinamide adenine dinucleotide phosphate -> Carbon dioxide + Nicotinamide adenine dinucleotide phosphate - reduced + D-ribulose 5-phosphate(2-)  (cytosol)
   Genes: 1069623.3.371_18.peg

4. Ribulose 5-Phosphate 3-Epimerase (RPE), EC 5.1.3.1
   D-ribulose 5-phosphate(2-) <-> D-xylulose 5-phosphate(2-)  (cytosol)
   Genes: CN76_RS12545 or CN76_RS10700

5. Transketolase (TKT1), EC 2.2.1.1
   alpha-D-Ribose 5-phosphate + D-xylulose 5-phosphate(2-) <-> Glyceraldehyde 3-phosphate + Sedoheptulose 7-phosphate  (cytosol)
   Genes: 1069623.3.1575_42.peg or 1069623.3.1980_42.peg or 1069623.3.2083_43.peg or 1069623.3.2084_44.peg

6. 2-Deoxy-D-ribose-5-phosphate acetaldehyde-lyase (DRPAr), EC 4.1.2.4
   2-deoxy-D-ribose 5-phosphate(2-) <-> Acetaldehyde + Glyceraldehyde 3-phosphate  (cytosol)
   Genes: CN76_RS06925

7. Transaldolase (TALA), EC 2.2.1.2
   Glyceraldehyde 3-phosphate + Sedoheptulose 7-phosphate <-> D-Erythrose 4-phosphate + D-Fructose 6-phosphate  (cytosol)
   Genes: 1069623.3.272_41.peg

8. Sedoheptulose 1,7-bisphosphate D-glyceraldehyde-3-phosphate-lyase (FBA3), EC 4.1.2.13
   Sedoheptulose 1,7-bisphosphate <-> Dihydroxyacetone phosphate + D-Erythrose 4-phosphate  (cytosol)
   Genes: CN76_RS05875

9. Transketolase (TKT2), EC 2.2.1.1
   D-Erythrose 4-phosphate + D-xylulose 5-phosphate(2-) <-> D-Fructose 6-phosphate + Glyceraldehyde 3-phosphate  (cytosol)
   Genes: 1069623.3.1575_42.peg or 1069623.3.1980_42.peg or 1069623.3.2083_43.peg or 1069623.3.2084_44.peg

10. ATPSedoheptulose 7-phosphate 1-phosphotransferase (PFK_3), EC 2.7.1.11
   ATP + Sedoheptulose 7-phosphate -> ADP + proton + Sedoheptulose 1,7-bisphosphate  (cytosol)
   Genes: CN76_RS07215

11. Ribose-5-Phosphate Isomerase (RPI), EC 5.3.1.6
   alpha-D-Ribose 5-phosphate <-> D-ribulose 5-phosphate(2-)  (cytosol)
   Genes: CN76_RS06855

12. glucose 6-phosphate dehydrogenase (G6PDH2)
   D-Glucose 6-phosphate + Nicotinamide adenine dinucleotide phosphate -> 6-phospho-D-glucono-1,5-lactone + proton + Nicotinamide adenine dinucleotide phosphate - reduced  (cytosol)
   Genes: 1069623.3.1157_46.peg

13. Phosphopentomutase (PPM), EC 5.4.2.-, 5.4.2.2, 5.4.2.7
   alpha-D-Ribose 1-phosphate <-> alpha-D-Ribose 5-phosphate  (cytosol)
   Genes: CN76_RS06860

14. Phosphoribosylpyrophosphate Synthetase (PRPPS), EC 2.7.6.1
   ATP + alpha-D-Ribose 5-phosphate <-> AMP + proton + 5-Phospho-alpha-D-ribose 1-diphosphate  (cytosol)
   Genes: CN76_RS03380 or CN76_RS08140

15. L-ribulokinase (L-ribulose) (RBK_L1), EC 2.7.1.16
   ATP + L-Ribulose -> ADP + proton + L-Ribulose 5-phosphate  (cytosol)

16. Xylitol Dehydrogenase (D-Xyulose-Forming) (XYLTD_Dr), EC 1.1.1.9
   Nicotinamide adenine dinucleotide + xylitol <-> proton + Nicotinamide adenine dinucleotide - reduced + D-xylulose  (cytosol)
   Genes: CN76_RS08830

17. Xylulokinase (XYLK), EC 2.7.1.17
   ATP + D-xylulose -> ADP + proton + D-xylulose 5-phosphate(2-)  (cytosol)

18. 2-Deoxy-D-Ribose 1-Phosphate 1, 5-Phosphomutase Ec:5.4.2.7 (r0570)
   2-Deoxy-D-ribose 1-phosphate <-> 2-deoxy-D-ribose 5-phosphate(2-)  (cytosol)
   Genes: CN76_RS06860